Reactions with no subsystem in Streptococcus agalactiae 2603V R
Subsystem of AGORA2 Streptococcus agalactiae 2603V R, a genome-scale metabolic model of Streptococcus agalactiae 2603V R, version 2.01. It holds 12 reactions and 13 genes.

1. ATP synthase (four protons for one ATP), EC 3.6.3.14
   ADP [cytosol] + 4 proton [extracellular space] + hydrogenphosphate [cytosol] → ATP [cytosol] + Water [cytosol] + 3 proton [cytosol]
   Genes: SAG0862 and unknown genes and SAG0863 and unknown genes and SAG0861 and SAG0864 and SAG0860

2. cytochrome oxidase bd (ubiquinol-8: 2 protons), EC 1.10.3.14
   2 proton [cytosol] + 0.5 O2 [cytosol] + Ubiquinol-8 [cytosol] → Water [cytosol] + 2 proton [extracellular space] + Ubiquinone-8 [cytosol]
   Genes: 208435.3.1749.peg or 208435.3.1750_17.peg

3. flavin reductase (NAD), EC 1.5.1.36, 1.5.1.41
   proton + Nicotinamide adenine dinucleotide - reduced + Riboflavin → Nicotinamide adenine dinucleotide + Reduced riboflavin  (cytosol)
   Genes: SAG0494

4. hydrogenase (ubiquinone-8: 2 protons), EC 1.12.99.6
   Hydrogen [cytosol] + 2 proton [cytosol] + Ubiquinone-8 [cytosol] → 2 proton [extracellular space] + Ubiquinol-8 [cytosol]
   Genes: unknown genes and SAG1742 and unknown genes

5. NADH dehydrogenase (ubiquinone-8 ), EC 1.6.5.3
   proton + Nicotinamide adenine dinucleotide - reduced + Ubiquinone-8 → Nicotinamide adenine dinucleotide + Ubiquinol-8  (cytosol)
   Genes: SAG0754 or SAG1743

6. NADH dehydrogenase (ubiquinone-8 & 3.5 protons), EC 1.6.5.3
   4.5 proton [cytosol] + Nicotinamide adenine dinucleotide - reduced [cytosol] + Ubiquinone-8 [cytosol] → 3.5 proton [extracellular space] + Nicotinamide adenine dinucleotide [cytosol] + Ubiquinol-8 [cytosol]
   Genes: NP_687311.1 or NP_687970.1

7. NADH dehydrogenase (demethylmenaquinone-8 & 2.8 protons), EC 1.6.5.3
   2-Demethylmenaquinone 8 [cytosol] + 3.8 proton [cytosol] + Nicotinamide adenine dinucleotide - reduced [cytosol] → 2-Demethylmenaquinol 8 [cytosol] + 2.8 proton [extracellular space] + Nicotinamide adenine dinucleotide [cytosol]
   Genes: NP_687311.1 or NP_687970.1

8. NADH dehydrogenase (demethylmenaquinone-8 & 0 protons), EC 1.6.5.3
   2-Demethylmenaquinone 8 + proton + Nicotinamide adenine dinucleotide - reduced → 2-Demethylmenaquinol 8 + Nicotinamide adenine dinucleotide  (cytosol)
   Genes: SAG1743 or SAG0754

9. cytochrome oxidase bd (menaquinol-8: 2 protons), EC 1.10.3.12
   2 proton [cytosol] + Menaquinol 8 [cytosol] + 0.5 O2 [cytosol] → Water [cytosol] + 2 proton [extracellular space] + Menaquinone 8 [cytosol]
   Genes: 208435.3.1749.peg or 208435.3.1750_17.peg

10. NADH dehydrogenase (menaquinone-8 & 0 protons), EC 1.6.5.3
   proton + Menaquinone 8 + Nicotinamide adenine dinucleotide - reduced → Menaquinol 8 + Nicotinamide adenine dinucleotide  (cytosol)
   Genes: SAG0754 or SAG1743

11. NADH dehydrogenase (menaquinone-8 & 2 protons), EC 1.6.5.3
   3 proton [cytosol] + Menaquinone 8 [cytosol] + Nicotinamide adenine dinucleotide - reduced [cytosol] → 2 proton [extracellular space] + Menaquinol 8 [cytosol] + Nicotinamide adenine dinucleotide [cytosol]
   Genes: NP_687311.1 or NP_687970.1

12. bio1
   0.0079397 10-Formyltetrahydrofolate + 0.0079397 2-Demethylmenaquinone 8 + 0.0079397 5-Methyltetrahydrofolate + 0.0079397 acyl carrier protein + 0.0018061 Peptidoglycan polymer (n subunits) + 0.0079397 Adenosylcobalamin + 0.0018061 Anteisoheptadecanoyllipoteichoic acid (n=24), linked, unsubstituted + 0.0018061 Anteisoheptadecanoyllipoteichoic acid (n=24), linked, N-acetyl-D-glucosamine + 0.0018061 Anteisoheptadecanoyllipoteichoic acid (n=24), linked, D-alanine substituted + 0.0018061 Anteisoheptadecanoyllipoteichoic acid (n=24), linked, glucose substituted + 0.26756 L-alanine + 0.0079397 S-Adenosyl-L-methionine + 0.1934 L-arginine + 0.14833 L-asparagine + 0.14833 L-aspartate + 41.2914 ATP + 0.0079397 calcium(2+) + 0.0079397 Chloride + 0.0085871 cardiolipin (tetraoctadecanoyl, n-C18:0) + 0.0085871 cardiolipin (14-methyl-hexadecanoyl, anteiso-C17) + 0.0085871 cardiolipin (15-methyl-hexadecanoyl, iso-C17) + 0.0079397 Coenzyme A + 0.0079397 Co2+ + 0.026124 CTP + 0.0079397 Cu2+ + 0.056954 L-cysteine + 0.017309 dATP + 0.0095683 dCTP + 0.0095683 dGTP + DNA replication + 0.017309 dTTP + 0.0079397 Flavin adenine dinucleotide oxidized + 0.0079397 Fe2+ + 0.0079397 Fe3+ + 0.261 L-glutamine + 0.261 L-glutamate + 0.40933 Glycine + 0.0018061 glycerol teichoic acid (n=45), linked, unsubstituted + 0.0018061 glycerol teichoic acid (n=45), linked, D-ala substituted + 0.0018061 glycerol teichoic acid (n=45), linked, glucose substituted + 0.0079397 Reduced glutathione + 0.042403 GTP + 41.257 proton + 0.081948 L-histidine + 0.0018061 Isoheptadecanoyllipoteichoic acid (n=24), linked, unsubstituted + 0.0018061 Isoheptadecanoyllipoteichoic acid (n=24), linked, N-acetyl-D-glucosamine + 0.0018061 Isoheptadecanoyllipoteichoic acid (n=24), linked, D-alanine substituted + 0.0018061 Isoheptadecanoyllipoteichoic acid (n=24), linked, glucose substituted + 0.27043 L-isoleucine + 0.0079397 potassium + 0.34746 L-leucine + 0.3237 L-lysine + 0.1135 L-methionine + 0.0079397 magnesium + 0.0079397 Mn2+ + 0.0079397 Menaquinone 8 + 0.0079397 Nicotinamide adenine dinucleotide + 0.0079397 Nicotinamide adenine dinucleotide phosphate + 0.0085871 phosphatidylethanolamine (dioctadecanoyl, n-C18:0) + 0.0085871 Phosphatidylethanolamine (14-methyl-hexadecanoyl, anteiso-C17) + 0.0085871 Phosphatidylethanolamine (15-methyl-hexadecanoyl, iso-C17) + 0.0085871 Phosphatidylglycerol (dioctadecanoyl, n-C18:0) + 0.0085871 Phosphatidylglycerol (14-methyl-hexadecanoyl, anteiso-C17) + 0.0085871 Phosphatidylglycerol (15-methyl-hexadecanoyl, iso-C17) + 0.17619 L-phenylalanine + 0.0079397 Protoheme + 0.16103 L-proline + Protein biosynthesis + 0.0079397 Putrescine + 0.0079397 Pyridoxal 5-phosphate + 0.0079397 Ubiquinone-8 + 0.0079397 Riboflavin + RNA transcription + 0.21675 L-serine + 0.0079397 Siroheme + 0.0079397 sulfate + 0.0079397 Spermidine + 0.0018061 Stearoyllipoteichoic acid (n=24), linked, unsubstituted + 0.0018061 Stearoyllipoteichoic acid (n=24), linked, N-acetyl-D-glucosamine + 0.0018061 Stearoyllipoteichoic acid (n=24), linked, D-alanine substituted + 0.0018061 Stearoyllipoteichoic acid (n=24), linked, glucose substituted + 0.0018061 minor teichoic acid (acetylgalactosamine glucose phosphate, n=30) + 0.0079397 5,6,7,8-Tetrahydrofolate + 0.0079397 Thiamine diphosphate + 0.18684 L-threonine + 0.054496 L-tryptophan + 0.11104 L-tyrosine + 0.0018061 Undecaprenyl diphosphate + 0.028225 UTP + 0.30772 L-valine + 0.0079397 Zinc → 0.0072242 Peptidoglycan polymer (n-1 subunits) + 41.257 ADP + 0.0079397 apoprotein + Produced biomass + 0.0079397 Cobinamide + 0.0079397 5,6-Dimethylbenzimidazole + 45.354 Water + 41.2491 hydrogenphosphate + 0.1849 Diphosphate  (cytosol)